KBase model GCF_000284515.1: Phenylalanine metabolism
Organism: Halobacillus halophilus DSM 2266
3 reactions and 8 genes.
The model file names no subsystems; reactions are grouped by the subsystem or pathway that their identifiers have in BiGG, VMH, KEGG or MetaCyc, so a group may be only a fragment of its pathway.

1. 2-phenylacetamide amidohydrolase, EC 3.5.1.4
   H2O + H+ + 2-Phenylacetamide ⇌ NH3 + PACT  (cytosol)
   Genes: HBHAL_RS01735

2. (S)-3-hydroxyacyl-CoA:NAD+ oxidoreductase, EC 1.1.1.157, 1.1.1.35
   NAD + 4 H+ + (3S)-3-Hydroxyadipyl-CoA ⇌ NADH + 3-Oxoadipyl-CoA  (cytosol)
   Genes: HBHAL_RS19030 and HBHAL_RS15985 and HBHAL_RS14370 and HBHAL_RS04005 and HBHAL_RS15990

3. L-Phenylalanine:2-oxoglutarate aminotransferase, EC 2.6.1.1, 2.6.1.5, 2.6.1.57
   2-Oxoglutarate + L-Phenylalanine ⇌ L-Glutamate + Phenylpyruvate  (cytosol)
   Genes: HBHAL_RS11110 and HBHAL_RS06785